1262874.0 (lanl/friendlyNets): Valine, leucine and isoleucine degradation
Organism: Eggerthella sp. CAG:1427
6 reactions and 6 genes.
The model file names no subsystems; reactions are grouped by the subsystem or pathway that their identifiers have in BiGG, VMH, KEGG or MetaCyc, so a group may be only a fragment of its pathway.

1. (2S,3S)-3-hydroxy-2-methylbutanoyl-CoA:NAD+ oxidoreductase (rxn02933_c0), EC 1.1.1.178, 1.1.1.35
   2-methyl-3-hydroxy-butyryl-CoA + NAD <-> 2-Methylacetoacetyl-CoA + NADH + H+  (cytosol)
   Genes: CCY06515.1

2. L-Isoleucine:2-oxoglutarate aminotransferase (rxn01575_c0), EC 2.6.1.42
   L-Isoleucine + 2-Oxoglutarate <-> 3MOP + L-Glutamate  (cytosol)
   Genes: CCY05460.1

3. L-Valine:2-oxoglutarate aminotransferase (rxn00903_c0), EC 2.6.1.42, 2.6.1.6
   L-Valine + 2-Oxoglutarate <-> L-Glutamate + 3-Methyl-2-oxobutanoate  (cytosol)
   Genes: CCY05460.1

4. L-Leucine:2-oxoglutarate aminotransferase (rxn00806_c0), EC 2.6.1.42, 2.6.1.6, 2.6.1.67
   2-Oxoglutarate + L-Leucine <-> 4MOP + L-Glutamate  (cytosol)
   Genes: CCY05460.1

5. (S)-3-Hydroxyisobutyryl-CoA hydro-lyase (rxn02949_c0), EC 4.2.1.17
   Methacrylyl-CoA + H2O <-> (S)-3-Hydroxyisobutyryl-CoA  (cytosol)
   Genes: CCY06697.1 or CCY06249.1 or CCY05387.1 or CCY06418.1

6. (2S,3S)-3-Hydroxy-2-methylbutanoyl-CoA hydro-liase (rxn02934_c0), EC 4.2.1.17
   2-methyl-3-hydroxy-butyryl-CoA <-> Tiglyl-CoA + H2O  (cytosol)
   Genes: CCY06697.1 or CCY06249.1 or CCY05387.1 or CCY06418.1

Genes: CCY06515.1, CCY05460.1, CCY06697.1, CCY06249.1, CCY05387.1, CCY06418.1